Colanic Acid Building Blocks Biosynthesis (PW472855)

Organism: Escherichia coli (strain ATCC 55124 / KO11)
Category: Metabolic
Propagated by homology from PW000951

Summary:
The colonic acid building blocks biosynthesis starts with a Beta-D-Glucose undergoing a transport reaction mediated by a glucose PTS permease. The permease phosphorylates the Beta-D-Glucose, producing a Beta-D-Glucose 6-phosphate. This compound can either change to an Alpha-D-Glucose 6-phosphate spontaneously or into a fructose 6-phosphate through a glucose-6-phosphate isomerase. The latter compound can also be present in E.coli through the interaction of D-fructose and a mannose PTS permease which phosphorylate the D-fructose. Fructose 6-phosphate interacts in a reversible reaction with mannose-6-phosphate isomerase in order to produce a Alpha-D-mannose 6-phosphate. This compound can also be present in E.coli through the interaction of Alpha-D-mannose and a mannose PTS permease which phosphorylates the alpha-D-mannose. Alpha-D-mannose 6-phosphate interacts in a reversible reaction with a phosphomannomutase to produce a alpha-D-mannose 1-phosphate. This compound in turn with a hydrogen ion and gtp undergoes a reaction with a mannose-1-phosphate guanylyltransferase, releasing a pyrophosphate and producing a guanosine diphosphate mannose. Guanosine diphosphate mannose interacts with gdp-mannose 4,6-dehydratase releasing a water, and gdp-4-dehydro-6-deoxy-D-mannose. This compound in turn with hydrogen ion and NADPH interact with GDP-L-fucose synthase releasing NADP and producing a GDP-L-fucose. The Alpha-D-Glucose 6-phosphate interacts in a reversible reaction with phosphoglucomutase-1 to produce a alpha-D-glucose 1-phosphate. This in turn with UTP and hydrogen ion interact with UTP--glucose-1-phosphate uridyleltransferase releasing a pyrophosphate and UDP-glucose. UDP-glucose can either interact with galactose-1-phosphate uridylyltransferase to produce a UDP-galactose or in turn with NAD and water interact with UDP-glucose 6-dehydrogenase releasing a NADH and a hydrogen ion and producing a UDP-glucuronate. GDP-L-fucose, UDP-glucose, UDP-galactose and UDP-glucuronate are sugars that need to be activated in the form of nucleotide sugar prior to their assembly into colanic acid, also known as M antigen. Colanic acid is an extracellular polysaccharide which has been linked to a cluster of 19 genes(wca).